sci_secondary_model (kaist-sbml/gem): Transport, extracellular
Organism: Streptomyces coelicolor A3(2)
71 reactions and 101 genes.
The model file names no subsystems; reactions are grouped by the subsystem or pathway that their identifiers have in BiGG, VMH, KEGG or MetaCyc, so a group may be only a fragment of its pathway.

- Cu2+ [extracellular] → Cu2+ [cytoplasm]. copper transport in via permease (no H+), no gene assigned.
- H+ [extracellular] + Sodium [cytoplasm] → H+ [cytoplasm] + Sodium [extracellular]. sodium transport out via proton antiport, encoded by B446_RS10180.
- Ammonium [extracellular] ⇌ Ammonium [cytoplasm]. ammonia reversible transport, encoded by (B446_RS13025 or B446_RS26380) (can also be spontaneous).
- Nitric oxide [extracellular] ⇌ Nitric oxide [cytoplasm]. NO transport (diffusion), spontaneous (no gene).
- O2 [extracellular] ⇌ O2 [cytoplasm]. o2 transport via diffusion, spontaneous (no gene).
- H+ [extracellular] + Phosphate [extracellular] ⇌ H+ [cytoplasm] + Phosphate [cytoplasm]. phosphate reversible transport via symport, encoded by (B446_RS18095 or B446_RS09555) or (B446_RS18095 or B446_RS09555).
- 4-Aminobutanoate [extracellular] + H+ [extracellular] → 4-Aminobutanoate [cytoplasm] + H+ [cytoplasm]. 4-aminobutyrate transport in via proton symport, encoded by (B446_RS13950 or B446_RS15210 or B446_RS30810 or B446_RS13900) or (B446_RS13950 or B446_RS15210 or B446_RS30810 or B446_RS13900).
- Acetaldehyde [extracellular] ⇌ Acetaldehyde [cytoplasm]. acetaldehyde reversible transport, spontaneous (no gene).
- Adenine [extracellular] + H+ [extracellular] ⇌ Adenine [cytoplasm] + H+ [cytoplasm]. adenine transport via proton symport (reversible), encoded by B446_RS29285 or B446_RS29285 or (B446_RS29080 or B446_RS17280 or B446_RS09725) or (B446_RS29080 or B446_RS17280 or B446_RS09725).
- 2-Oxoglutarate [extracellular] + H+ [extracellular] ⇌ 2-Oxoglutarate [cytoplasm] + H+ [cytoplasm]. 2-oxoglutarate reversible transport via symport, encoded by B446_RS10175 or B446_RS37535.
- D-Alanyl-D-alanine [extracellular] + ATP [cytoplasm] + H2O [cytoplasm] → ADP [cytoplasm] + D-Alanyl-D-alanine [cytoplasm] + H+ [cytoplasm] + Phosphate [cytoplasm]. D-alanyl-D-alanine (DalaDala) transport via ABC system, encoded by ((B446_RS25780 or B446_RS24090 or B446_RS24095 or B446_RS24870 or B446_RS31635 or B446_RS12885 or B446_RS12890 or B446_RS24450 or B446_RS24175 or B446_RS24170 or B446_RS22775 or B446_RS25775 or B446_RS14865 or B446_RS24130 or B446_RS24135) and (B446_RS24150 or B446_RS24440 or B446_RS25760 or B446_RS24075) and (B446_RS24160 or B446_RS24140 or B446_RS25770 or B446_RS24085) and B446_RS24065 and (B446_RS24080 or B446_RS24435 or B446_RS24145)) or ((B446_RS25780 or B446_RS24090 or B446_RS24095 or B446_RS31635 or B446_RS12885 or B446_RS12890 or B446_RS24450 or B446_RS24175 or B446_RS24170 or B446_RS22775 or B446_RS25775 or B446_RS24130 or B446_RS24135) and (B446_RS25780 or B446_RS24090 or B446_RS24095 or B446_RS03440 or B446_RS31635 or B446_RS12885 or B446_RS07975 or B446_RS03150 or B446_RS12890 or B446_RS24450 or B446_RS32335 or B446_RS24175 or B446_RS24170 or B446_RS22775 or B446_RS07465 or B446_RS25775 or B446_RS14865 or B446_RS24130 or B446_RS24135 or B446_RS17660) and (B446_RS24160 or B446_RS12880 or B446_RS24140 or B446_RS25770 or B446_RS24085) and (B446_RS24165 or B446_RS24150 or B446_RS24440 or B446_RS25760) and B446_RS24155) or ((B446_RS25780 or B446_RS24090 or B446_RS24095 or B446_RS24870 or B446_RS31635 or B446_RS12885 or B446_RS07975 or B446_RS12890 or B446_RS24450 or B446_RS32335 or B446_RS24175 or B446_RS24170 or B446_RS22775 or B446_RS07465 or B446_RS25775 or B446_RS24130 or B446_RS24135) and (B446_RS25780 or B446_RS24090 or B446_RS24095 or B446_RS31635 or B446_RS12885 or B446_RS12890 or B446_RS24450 or B446_RS24175 or B446_RS24170 or B446_RS25775 or B446_RS24130 or B446_RS24135) and SCO5714 and SCO5716).
- L-Alanine [extracellular] + H+ [extracellular] ⇌ L-Alanine [cytoplasm] + H+ [cytoplasm]. L-alanine reversible transport via proton symport, encoded by B446_RS13950 or B446_RS15210 or B446_RS30810 or B446_RS13900.
- L-Alanine [extracellular] + Sodium [extracellular] → L-Alanine [cytoplasm] + Sodium [cytoplasm]. L-alanine transport in via sodium symport, encoded by SCO7197.
- L-Aspartate [extracellular] + H+ [extracellular] → L-Aspartate [cytoplasm] + H+ [cytoplasm]. L-aspartate transport in via proton symport, encoded by SCO4498.
- L-Aspartate [extracellular] + 2 H+ [extracellular] → L-Aspartate [cytoplasm] + 2 H+ [cytoplasm]. Aspartate transport via proton symport (2 H), encoded by B446_RS25550.
- (R)-3-Hydroxybutanoate [extracellular] + H+ [extracellular] ⇌ (R)-3-Hydroxybutanoate [cytoplasm] + H+ [cytoplasm]. (R)-3-Hydroxybutanoate transport via proton symport, no gene assigned.
- Biotin [extracellular] + H+ [extracellular] → Biotin [cytoplasm] + H+ [cytoplasm]. Biotin transport via proton symport, no gene assigned.
- ATP [cytoplasm] + Cob(I)alamin [extracellular] + H2O [cytoplasm] → ADP [cytoplasm] + Cob(I)alamin [cytoplasm] + H+ [cytoplasm] + Phosphate [cytoplasm]. Cob(1)alamin transport via ABC system (EC 3.6.3.33), no gene assigned.
- Choline [extracellular] + H+ [extracellular] → Choline [cytoplasm] + H+ [cytoplasm]. choline transport via proton symport, encoded by SCO6739.
- ATP [cytoplasm] + N,N'-diacetylchitobiose [extracellular] + H2O [cytoplasm] → ADP [cytoplasm] + N,N'-diacetylchitobiose [cytoplasm] + H+ [cytoplasm] + Phosphate [cytoplasm]. chitobiose transport via ABC system, encoded by ((B446_RS28160 or B446_RS32100) and B446_RS28165 and (B446_RS30320 or B446_RS28170) and (B446_RS28785 or B446_RS25780 or B446_RS24095 or B446_RS26690 or B446_RS27420 or B446_RS28510 or B446_RS03440 or B446_RS26585 or B446_RS03025 or B446_RS28245 or B446_RS03150 or B446_RS07000 or B446_RS08825 or B446_RS32335 or B446_RS22775 or B446_RS07465 or B446_RS24130 or B446_RS17660)) or (B446_RS28295 and (B446_RS28300 or B446_RS06960) and (B446_RS28305 or B446_RS30320 or B446_RS06955) and (B446_RS28785 or B446_RS25780 or B446_RS24095 or B446_RS26690 or B446_RS27420 or B446_RS28510 or B446_RS03440 or B446_RS26585 or B446_RS03025 or B446_RS28245 or B446_RS03150 or B446_RS07000 or B446_RS08825 or B446_RS32335 or B446_RS22775 or B446_RS07465 or B446_RS24130 or B446_RS17660)).
- CO2 [extracellular] ⇌ CO2 [cytoplasm]. CO2 transporter via diffusion, spontaneous (no gene).
- Deoxyadenosine [extracellular] + H+ [extracellular] → Deoxyadenosine [cytoplasm] + H+ [cytoplasm]. deoxyadenosine transport in via proton symport, no gene assigned.
- meso-2,6-Diaminoheptanedioate [extracellular] + ATP [cytoplasm] + H2O [cytoplasm] → meso-2,6-Diaminoheptanedioate [cytoplasm] + ADP [cytoplasm] + H+ [cytoplasm] + Phosphate [cytoplasm]. M-diaminopimelic acid ABC transport, no gene assigned.
- Deoxycytidine [extracellular] + H+ [extracellular] → Deoxycytidine [cytoplasm] + H+ [cytoplasm]. deoxycytidine transport in via proton symport, no gene assigned.
- Deoxyguanosine [extracellular] + H+ [extracellular] → Deoxyguanosine [cytoplasm] + H+ [cytoplasm]. deoxyguanosine transport in via proton symport, no gene assigned.
- Deoxyinosine [extracellular] + H+ [extracellular] → Deoxyinosine [cytoplasm] + H+ [cytoplasm]. deoxyinosine transport in via proton symport, no gene assigned.
- H+ [extracellular] + D-Lactate [extracellular] ⇌ H+ [cytoplasm] + D-Lactate [cytoplasm]. D-lactate transport via proton symport, encoded by SCO3029.
- Deoxyribose [extracellular] ⇌ Deoxyribose [cytoplasm]. deoxyribose transport via diffusion, no gene assigned.
- Deoxyuridine [extracellular] + H+ [extracellular] → Deoxyuridine [cytoplasm] + H+ [cytoplasm]. deoxyuridine transport in via proton symport, no gene assigned.
- Ethanolamine [extracellular] + H+ [extracellular] → Ethanolamine [cytoplasm] + H+ [cytoplasm]. ethanolamine transport in via proton symport, no gene assigned.
- Fumarate [extracellular] + 2 H+ [extracellular] → Fumarate [cytoplasm] + 2 H+ [cytoplasm]. Fumarate transport via proton symport (2 H), encoded by B446_RS25550.
- D-Galactose [extracellular] + Sodium [extracellular] → D-Galactose [cytoplasm] + Sodium [cytoplasm]. galactose transport via sodium symport, encoded by B446_RS16285.
- D-Glucose [extracellular] + H+ [extracellular] → D-Glucose [cytoplasm] + H+ [cytoplasm]. D-glucose transport in via proton symport, encoded by B446_RS26350 or B446_RS26350.
- D-Glyceraldehyde [extracellular] ⇌ D-Glyceraldehyde [cytoplasm]. Glyceraldehyde facilitated diffusion, encoded by (B446_RS07130 or B446_RS08520) or (B446_RS07130 or B446_RS19765).
- Glycerol [cytoplasm] ⇌ Glycerol [extracellular]. glycerol transport via channel, encoded by (B446_RS07130 or B446_RS08520) or (B446_RS07130 or B446_RS19765).
- Glycine [extracellular] + H+ [extracellular] ⇌ Glycine [cytoplasm] + H+ [cytoplasm]. glycine reversible transport via proton symport, encoded by B446_RS13950 or B446_RS15210 or B446_RS30810 or B446_RS13900.
- Glycine [extracellular] + Sodium [extracellular] → Glycine [cytoplasm] + Sodium [cytoplasm]. glycine transport in via sodium symport, encoded by SCO7197.
- Guanosine [extracellular] + H+ [extracellular] → Guanosine [cytoplasm] + H+ [cytoplasm]. guanosine transport in via proton symport, no gene assigned.
- Guanine [extracellular] ⇌ Guanine [cytoplasm]. Guanine transport via diffusion, no gene assigned.
- Guanine [extracellular] + H+ [extracellular] → Guanine [cytoplasm] + H+ [cytoplasm]. guanine transport in via proton symport, encoded by B446_RS29285 or B446_RS29285.
- Hydrogen peroxide [extracellular] ⇌ Hydrogen peroxide [cytoplasm]. hydrogen peroxide transport via diffusion, spontaneous (no gene).
- H2O [extracellular] ⇌ H2O [cytoplasm]. H2O transport via diffusion, spontaneous (no gene).
- H+ [extracellular] + L-Idonate [extracellular] ⇌ H+ [cytoplasm] + L-Idonate [cytoplasm]. L-idonate transport via proton symport, reversible (EC 3.6.3), encoded by (B446_RS23475 or B446_RS02675 or B446_RS08645) or (B446_RS23475 or B446_RS02675 or B446_RS08645).
- H+ [extracellular] + Indole [extracellular] ⇌ H+ [cytoplasm] + Indole [cytoplasm]. Indole transport via proton symport, reversible, no gene assigned.
- H+ [extracellular] + L-Lactate [extracellular] ⇌ H+ [cytoplasm] + L-Lactate [cytoplasm]. L-lactate reversible transport via proton symport, encoded by SCO3029.
- 2 H+ [extracellular] + L-Malate [extracellular] → 2 H+ [cytoplasm] + L-Malate [cytoplasm]. Malate transport via proton symport (2 H), encoded by B446_RS25550.
- ATP [cytoplasm] + H2O [cytoplasm] + Maltopentaose [extracellular] → ADP [cytoplasm] + H+ [cytoplasm] + Maltopentaose [cytoplasm] + Phosphate [cytoplasm]. maltopentaose transport via ABC system, encoded by B446_RS11645 and B446_RS11650 and B446_RS11655 and (B446_RS28785 or B446_RS25780 or B446_RS24095 or B446_RS26690 or B446_RS27420 or B446_RS28510 or B446_RS03440 or B446_RS26585 or B446_RS03025 or B446_RS28245 or B446_RS03150 or B446_RS07000 or B446_RS08825 or B446_RS32335 or B446_RS22775 or B446_RS07465 or B446_RS24130 or B446_RS17660).
- ATP [cytoplasm] + H2O [cytoplasm] + Maltotetraose [extracellular] → ADP [cytoplasm] + H+ [cytoplasm] + Maltotetraose [cytoplasm] + Phosphate [cytoplasm]. maltotetraose transport via ABC system (EC 3.6.3), encoded by B446_RS11645 and B446_RS11650 and B446_RS11655 and (B446_RS28785 or B446_RS25780 or B446_RS24095 or B446_RS26690 or B446_RS27420 or B446_RS28510 or B446_RS03440 or B446_RS26585 or B446_RS03025 or B446_RS28245 or B446_RS03150 or B446_RS07000 or B446_RS08825 or B446_RS32335 or B446_RS22775 or B446_RS07465 or B446_RS24130 or B446_RS17660).
- H+ [extracellular] + D-Mannose [extracellular] → H+ [cytoplasm] + D-Mannose [cytoplasm]. D-mannose transport in via proton symport, no gene assigned.
- H+ [extracellular] + Melibiose [extracellular] → H+ [cytoplasm] + Melibiose [cytoplasm]. melibiose transport in via symport, no gene assigned.
- Nitrous oxide [extracellular] ⇌ Nitrous oxide [cytoplasm]. nitrious oxide transport via diffusion, spontaneous (no gene).
- Nicotinate [extracellular] → Nicotinate [cytoplasm]. Nicotinic acid uptake, no gene assigned.
- Sodium [extracellular] + (R)-Pantothenate [extracellular] → Sodium [cytoplasm] + (R)-Pantothenate [cytoplasm]. Pantothenate sodium symporter, encoded by B446_RS24735.
- H+ [extracellular] + L-Proline [extracellular] ⇌ H+ [cytoplasm] + L-Proline [cytoplasm]. L-proline reversible transport via proton symport, encoded by (B446_RS03685 or B446_RS05245 or B446_RS12195 or B446_RS10175 or B446_RS37535) or (B446_RS03685 or B446_RS05245 or B446_RS12195 or B446_RS10175 or B446_RS37535) or (B446_RS03685 or B446_RS05245 or B446_RS12195 or B446_RS10175 or B446_RS37535).
- Sodium [extracellular] + L-Proline [extracellular] → Sodium [cytoplasm] + L-Proline [cytoplasm]. Na+/Proline-L symporter, encoded by B446_RS24735.
- H+ [extracellular] + Putrescine [extracellular] → H+ [cytoplasm] + Putrescine [cytoplasm]. putrescine transport in via proton symport, encoded by SCO5057.
- H+ [extracellular] + Pyruvate [extracellular] ⇌ H+ [cytoplasm] + Pyruvate [cytoplasm]. pyruvate reversible transport via proton symport, no gene assigned.
- H+ [extracellular] + Spermidine [cytoplasm] → H+ [cytoplasm] + Spermidine [extracellular]. spermidine transport out via proton antiport, encoded by B446_RS09910.
- H+ [extracellular] + Thymidine [extracellular] ⇌ H+ [cytoplasm] + Thymidine [cytoplasm]. thymidine transport in via proton symport, reversible, no gene assigned.
- H+ [extracellular] + Thymine [cytoplasm] ⇌ H+ [cytoplasm] + Thymine [extracellular]. thymine transport out via proton antiport, reversible, no gene assigned.
- H+ [extracellular] + Uracil [extracellular] ⇌ H+ [cytoplasm] + Uracil [cytoplasm]. uracil transport in via proton symport, reversible, encoded by B446_RS07420.
- Urea [extracellular] ⇌ Urea [cytoplasm]. Urea transport via facilitate diffusion, encoded by (B446_RS07130 or B446_RS08520) or (B446_RS07130 or B446_RS19765).
- H+ [extracellular] + Uridine [extracellular] ⇌ H+ [cytoplasm] + Uridine [cytoplasm]. uridine transport in via proton symport, reversible, no gene assigned.
- H+ [extracellular] + Xanthosine [extracellular] ⇌ H+ [cytoplasm] + Xanthosine [cytoplasm]. Xanthosine transport via proton symport, no gene assigned.
- ATP [cytoplasm] + H2O [cytoplasm] + Xylitol [extracellular] → ADP [cytoplasm] + H+ [cytoplasm] + Phosphate [cytoplasm] + Xylitol [cytoplasm]. xylitol transport via ABC system, encoded by B446_RS09795 and B446_RS09800 and B446_RS09790 and (B446_RS28785 or B446_RS25780 or B446_RS24095 or B446_RS26690 or B446_RS27420 or B446_RS28510 or B446_RS03440 or B446_RS26585 or B446_RS03025 or B446_RS28245 or B446_RS03150 or B446_RS07000 or B446_RS08825 or B446_RS32335 or B446_RS22775 or B446_RS07465 or B446_RS24130 or B446_RS17660).
- H+ [extracellular] + potassium [extracellular] → H+ [cytoplasm] + potassium [cytoplasm]. potassium transport in via proton symport, encoded by B446_RS19505.
- H+ [extracellular] + potassium [cytoplasm] → H+ [cytoplasm] + potassium [extracellular]. potassium transport out via proton antiport, encoded by B446_RS10180.
- 1,5-Diaminopentane [cytoplasm] + H+ [extracellular] + L-Lysine [extracellular] → 1,5-Diaminopentane [extracellular] + H+ [cytoplasm] + L-Lysine [cytoplasm]. Lysine/Cadaverine antiporter, no gene assigned.
- H+ [extracellular] + L-Lysine [cytoplasm] → H+ [cytoplasm] + L-Lysine [extracellular]. L-lysine transport out via proton antiport, encoded by B446_RS04145.
- Citrate [extracellular] + Succinate [cytoplasm] → Citrate [cytoplasm] + Succinate [extracellular]. Citrate transport via succinate antiport, encoded by SCO2144.
- 2 H+ [extracellular] + Succinate [extracellular] → 2 H+ [cytoplasm] + Succinate [cytoplasm]. succinate transport via proton symport (2 H), encoded by B446_RS25550.

Genes: B446_RS19505, B446_RS10180, B446_RS13025, B446_RS26380, B446_RS18095, B446_RS09555, B446_RS13950, B446_RS15210, B446_RS30810, B446_RS13900, B446_RS29285, B446_RS29080, B446_RS17280, B446_RS09725, B446_RS10175, B446_RS37535, B446_RS25780, B446_RS24090, B446_RS24095, B446_RS24870, B446_RS31635, B446_RS12885, B446_RS12890, B446_RS24450, B446_RS24175, B446_RS24170, B446_RS22775, B446_RS25775, B446_RS14865, B446_RS24130, B446_RS24135, B446_RS24150, B446_RS24440, B446_RS25760, B446_RS24075, B446_RS24160, B446_RS24140, B446_RS25770, B446_RS24085, B446_RS24065, B446_RS24080, B446_RS24435, B446_RS24145, B446_RS03440, B446_RS07975, B446_RS03150, B446_RS32335, B446_RS07465, B446_RS17660, B446_RS12880, B446_RS24165, B446_RS24155, SCO5714, SCO5716, SCO7197, SCO4498, B446_RS25550, SCO6739, B446_RS28160, B446_RS32100, B446_RS28165, B446_RS30320, B446_RS28170, B446_RS28785, B446_RS26690, B446_RS27420, B446_RS28510, B446_RS26585, B446_RS03025, B446_RS28245, B446_RS07000, B446_RS08825, B446_RS28295, B446_RS28300, B446_RS06960, B446_RS28305, B446_RS06955, SCO2144, SCO3029, B446_RS16285, B446_RS26350, B446_RS07130, B446_RS08520, B446_RS19765, B446_RS23475, B446_RS02675, B446_RS08645, B446_RS04145, B446_RS11645, B446_RS11650, B446_RS11655, B446_RS24735, B446_RS03685, B446_RS05245, B446_RS12195, SCO5057, B446_RS09910, B446_RS07420, B446_RS09795, B446_RS09800, B446_RS09790